Path2Models BMID000000142521: Carbon fixation in photosynthetic organisms
Organism: Corynebacterium glutamicum (strain ATCC 13032 / DSM 20300 / JCM 1318 / LMG 3730 / NCIMB 10025)
19 reactions and 34 genes.
The model assigns no subsystems; reactions are grouped by the KEGG pathway of their KEGG reaction, so a group may be only a fragment of its pathway. Arrows are two-way because the pipeline did not curate directions.

1. D-fructose-1,6-bisphosphate D-glyceraldehyde-3-phosphate-lyase (glycerone-phosphate-forming) (MNXR2184_i), EC 4.1.2.13
   D-fructofuranose 1,6-bisphosphate(4-) <=> D-glyceraldehyde 3-phosphate + glycerone phosphate  (intracellular)
   Genes: cg3068 or MetaCyc_GJDM_2752_MONOMER

2. D-glyceraldehyde-3-phosphate:NAD+ oxidoreductase (phosphorylating) (MNXR2549_i), EC 1.2.1.12, 1.2.1.13, 1.2.1.59
   H(+) + NADH(2-) + 3-phosphonato-D-glyceroyl phosphate(4-) <=> D-glyceraldehyde 3-phosphate + NAD(+) + phosphate  (intracellular)
   Genes: cg1069 or cg1791 or MetaCyc_GJDM_930_MONOMER or MetaCyc_GJDM_1571_MONOMER

3. D-glyceraldehyde-3-phosphate aldose-ketose-isomerase (MNXR5115_i), EC 5.3.1.1
   glycerone phosphate <=> D-glyceraldehyde 3-phosphate  (intracellular)
   Genes: cg1789 or MetaCyc_GJDM_1569_MONOMER

4. Sedoheptulose-7-phosphate:D-glyceraldehyde-3-phosphate glycolaldehyde transferase (MNXR56324_i), EC 2.2.1.1
   sedoheptulose 7-phosphate(2-) + D-glyceraldehyde 3-phosphate <=> D-xylulose 5-phosphate(2-) + D-ribose 5-phosphate  (intracellular)
   Genes: cg1774 or MetaCyc_GJDM_1557_MONOMER

5. D-ribose-5-phosphate aldose-ketose-isomerase (MNXR55894_i), EC 5.3.1.20, 5.3.1.6
   D-ribulose 5-phosphate(2-) <=> D-ribose 5-phosphate  (intracellular)
   Genes: cg2658 or MetaCyc_GJDM_2398_MONOMER

6. D-Ribulose-5-phosphate 3-epimerase (MNXR4653_i), EC 5.1.3.1
   D-xylulose 5-phosphate(2-) <=> D-ribulose 5-phosphate(2-)  (intracellular)
   Genes: cg1801 or MetaCyc_GJDM_1581_MONOMER

7. D-Fructose 6-phosphate:D-glyceraldehyde-3-phosphate glycolaldehyde transferase (MNXR35646_i), EC 2.2.1.1
   D-xylulose 5-phosphate(2-) + D-erythrose 4-phosphate(2-) <=> D-glyceraldehyde 3-phosphate + beta-D-fructofuranose 6-phosphate(2-)  (intracellular)
   Genes: cg1774 or MetaCyc_GJDM_1557_MONOMER

8. D-glyceraldehyde-3-phosphate:NADP+ oxidoreductase (phosphorylating) (MNXR2550_i), EC 1.2.1.13, 1.2.1.59
   H(+) + 3-phosphonato-D-glyceroyl phosphate(4-) + NADPH <=> NADP(+) + D-glyceraldehyde 3-phosphate + phosphate  (intracellular)
   Genes: cg1069 or cg1791

9. (S)-malate:NADP+ oxidoreductase (MNXR3468_i), EC 1.1.1.299, 1.1.1.82
   H(+) + oxaloacetate + NADPH <=> NADP(+) + (S)-malate  (intracellular)
   Genes: cg2613 or MetaCyc_GJDM_654_MONOMER

10. (S)-malate:NAD+ oxidoreductase (MNXR3464_i), EC 1.1.1.299, 1.1.1.37, 1.1.1.38
   H(+) + NADH(2-) + oxaloacetate <=> NAD(+) + (S)-malate  (intracellular)
   Genes: cg2613 or MetaCyc_GJDM_2356_MONOMER

11. (S)-malate:NAD+ oxidoreductase (decarboxylating) (MNXR3470_i), EC 1.1.1.38, 1.1.1.39, 1.1.1.40, 4.1.1.3
   NAD(+) + (S)-malate <=> NADH(2-) + CO(2) + pyruvate  (intracellular)
   Genes: MetaCyc_GJDM_245_MONOMER

12. phosphate:oxaloacetate carboxy-lyase (adding phosphate;phosphoenolpyruvate-forming) (MNXR4381_i), EC 4.1.1.31
   H(+) + oxaloacetate + phosphate <=> CO(2) + H2O + phosphoenolpyruvate  (intracellular)
   Genes: cg1787 or cg3169

13. ATP:oxaloacetate carboxy-lyase (transphosphorylating;phosphoenolpyruvate-forming) (MNXR4383_i), EC 4.1.1.49
   CO(2) + ADP + phosphoenolpyruvate <=> ATP + oxaloacetate  (intracellular)
   Genes: cg1787 or cg3169

14. L-Aspartate:2-oxoglutarate aminotransferase (MNXR32641_i), EC 2.6.1.1
   oxaloacetate + L-glutamate <=> 2-oxoglutarate + L-aspartate(1-)  (intracellular)
   Genes: cg3149 or MetaCyc_GJDM_252_MONOMER or MetaCyc_GJDM_2588_MONOMER

15. L-Alanine:2-oxoglutarate aminotransferase (MNXR32635_i), EC 2.6.1.2
   pyruvate + L-glutamate <=> 2-oxoglutarate + L-alanine zwitterion  (intracellular)
   Genes: cg3149 or MetaCyc_GJDM_2826_MONOMER

16. (S)-Malate:NADP+ oxidoreductase(oxaloacetate-decarboxylating) (MNXR3471_i), EC 1.1.1.38, 1.1.1.39, 1.1.1.40, 4.1.1.3
   CO(2) + pyruvate + NADPH <=> NADP(+) + (S)-malate  (intracellular)
   Genes: MetaCyc_GJDM_245_MONOMER or MetaCyc_GJDM_2987_MONOMER

17. D-Fructose-1,6-bisphosphate 1-phosphohydrolase (MNXR39683_i), EC 3.1.3.11
   H2O + D-fructofuranose 1,6-bisphosphate(4-) <=> beta-D-fructofuranose 6-phosphate(2-) + phosphate  (intracellular)
   Genes: cg1157 or cg1409 or MetaCyc_GJDM_789_MONOMER or MetaCyc_GJDM_790_MONOMER or MetaCyc_GJDM_1886_MONOMER or MetaCyc_GJDM_2068_MONOMER or MetaCyc_GJDM_1008_MONOMER

18. Sedoheptulose 1,7-bisphosphate D-glyceraldehyde-3-phosphate-lyase (MNXR2186_i), EC 4.1.2.-, 4.1.2.13
   D-erythrose 4-phosphate(2-) + glycerone phosphate <=> sedoheptulose 1,7-bisphosphate(4-)  (intracellular)
   Genes: cg3068

19. ATP:3-phospho-D-glycerate 1-phosphotransferase (MNXR4189_i), EC 2.7.2.3
   3-phosphonato-D-glyceroyl phosphate(4-) + ADP <=> 3-phospho-D-glycerate + ATP  (intracellular)
   Genes: cg1790 or MetaCyc_GJDM_1570_MONOMER

Genes: cg3068, MetaCyc_GJDM_2752_MONOMER, cg1069, cg1791, MetaCyc_GJDM_930_MONOMER, MetaCyc_GJDM_1571_MONOMER, cg1789, MetaCyc_GJDM_1569_MONOMER, cg1157, cg1409, MetaCyc_GJDM_789_MONOMER, MetaCyc_GJDM_790_MONOMER, MetaCyc_GJDM_1886_MONOMER, MetaCyc_GJDM_2068_MONOMER, MetaCyc_GJDM_1008_MONOMER, cg1790, MetaCyc_GJDM_1570_MONOMER, cg2613, MetaCyc_GJDM_2356_MONOMER, cg1774, MetaCyc_GJDM_1557_MONOMER, cg2658, MetaCyc_GJDM_2398_MONOMER, cg1801, MetaCyc_GJDM_1581_MONOMER, cg3149, MetaCyc_GJDM_2826_MONOMER, cg1787, cg3169, MetaCyc_GJDM_654_MONOMER, MetaCyc_GJDM_252_MONOMER, MetaCyc_GJDM_2588_MONOMER, MetaCyc_GJDM_245_MONOMER, MetaCyc_GJDM_2987_MONOMER